Nitrogen metabolism in Enterococcus faecalis
Subsystem of 657310.3 (emmamglass/PATHGENN), a genome-scale metabolic model of Enterococcus faecalis. It holds 4 reactions and 15 genes.
The model file names no subsystems; reactions are grouped by the subsystem or pathway that their identifiers have in BiGG, VMH, KEGG or MetaCyc, so a group may be only a fragment of its pathway.
Identifiers like efl:EF62_1121 are KEGG genes, often of other species, which seem to stand in for this genome's matching genes.

reaction | equation | compartment | EC | gene rule | PMID
ATP:carbamate phosphotransferase | Carbamate + ATP <=> ADP + Carbamoylphosphate | cytosol | 2.7.2.2 | efl:EF62_1121 or efa:EF1717 or efs:EFS1_0101 or ene:ENT_11240 or efa:EF0386 or carc:NY10_818 or efi:OG1RF_11956 or efd:EFD32_1450 or haxi:HAALTHF_04080n | -
ethylnitronate:oxygen 2-oxidoreductase (nitrite-forming) | Ethylnitronate + FMNH2 + O2 + H+ <=> Acetaldehyde + H2O + FMN + Nitrite | cytosol | 1.13.12.16 | abut:Ami103574_14870 or amij:EQM06_11510 | -
ammonium-hydroxide:NADP+ oxidoreductase | Nitrite + 3 NADH + 4 H+ => NH4OH + H2O + 3 NAD | cytosol | 1.7.1.4 | hpk:Hprae_0884 or tma:TM0754 or drt:Dret_1495 | -
reduced ferredoxin:dinitrogen oxidoreductase (ATP-hydrolysing) | N2 + 8 Reducedferredoxin + 16 H2O + 16 ATP <=> 8 Oxidizedferredoxin + H2 + 16 ADP + 16 Phosphate + 2 NH3 + 6 H+ | cytosol | 1.18.6.1 | mig:Metig_1419 | -